Alcanivorax-pacificus (paromita98/RECONSTRUCTION-OF-GENOME-SCALE-METABOLIC-MODEL): pyruvate fermentation to ethanol III
Organism: Isoalcanivorax pacificus
22 reactions and 2 genes.

1. Ethanol:NAD+ oxidoreductase, EC 1.1.1.1
   NAD + Ethanol <-> H+ + NADH + Acetaldehyde  (cytosol)

2. acetaldehyde:NAD+ oxidoreductase (CoA-acetylating), EC 1.2.1.10
   NAD + CoA + Acetaldehyde <-> H+ + NADH + Acetyl-CoA  (cytosol)
   Genes: NZ_CP004387_1_1558581_1559489 or NZ_CP004387_1_3024829_3025746

3. pyruvate ferredoxin oxidoreductase, EC 1.2.7.1, 1.2.7.2
   H+ + CO2 + Acetyl-CoA + 2 Reducedferredoxin <-> Pyruvate + CoA + 2 Oxidizedferredoxin  (cytosol)

4. PDH2, EC 1.2.7.1, 1.2.7.2
   2 H+ + Pyruvate + CoA + FMN -> CO2 + Acetyl-CoA + FMNH2  (cytosol)

5. 2-oxobutanoate:ferredoxin 2-oxidoreductase (CoA-propionylating), EC 1.2.7.1, 1.2.7.2
   CoA + 2-Oxobutyrate + 2 Oxidizedferredoxin -> H+ + CO2 + Propionyl-CoA + 2 Reducedferredoxin  (cytosol)

6. Glycerol:NAD+ oxidoreductase, EC 1.1.1.1
   NAD + Glycerol <-> H+ + NADH + D-Glyceraldehyde  (cytosol)

7. butanal:NAD+ oxidoreductase (CoA-acylating), EC 1.2.1.10
   NAD + CoA + Butanal <-> H+ + NADH + Butyryl-CoA  (cytosol)
   Genes: NZ_CP004387_1_1558581_1559489 or NZ_CP004387_1_3024829_3025746

8. Retinol:NAD+ oxidoreductase, EC 1.1.1.1
   NAD + Retinol <-> H+ + Retinal + NADH  (cytosol)

9. Propane-1,3-diol:NAD+ 1-oxidoreductase, EC 1.1.1.1
   H+ + NADH + Propanal <-> NAD + Optal  (cytosol)

10. Phenylethylalcohol:NAD+ oxidoreductase, EC 1.1.1.1
   NAD + 2-phenylethanol <-> H+ + NADH + alpha-Tolualdehyde  (cytosol)

11. 4-Hydroxyphenylethanol:NAD+ oxidoreductase, EC 1.1.1.1
   NAD + Tyrosol <-> H+ + NADH + 4-Hydroxyphenylacetaldehyde  (cytosol)

12. rxn03282, EC 1.1.1.1
   NAD + 5beta-Cholestane-3alpha,7alpha,26-triol <-> H+ + NADH + 3alpha,7alpha-Dihydroxy-5beta-cholestan-26-al  (cytosol)

13. 3,4-Dihydroxyphenylethyleneglycol:NAD+ oxidoreductase, EC 1.1.1.1
   NAD + 3,4-Dihydroxyphenylethyleneglycol <-> H+ + NADH + 3,4-Dihydroxymandelaldehyde  (cytosol)

14. 3-Methylbutanol:NAD(P) oxidoreductase, EC 1.1.1.1
   NAD + Isoamyl alcohol <-> H+ + NADH + 3-Methylbutanal  (cytosol)

15. 1-hydroxymethylnaphthalene:NAD+ oxidoreductase, EC 1.1.1.1
   NAD + 1-Naphthalenemethanol <-> H+ + NADH + 1-Naphthaldehyde  (cytosol)

16. (2-naphthyl)methanol:NAD+ oxidoreductase, EC 1.1.1.1
   NAD + (2-Naphthyl)methanol <-> H+ + NADH + 2-Naphthaldehyde  (cytosol)

17. Trichloroethanol:NAD+ oxidoreductase, EC 1.1.1.1
   H+ + NADH + Chloral hydrate -> H2O + NAD + Trichloroethanol  (cytosol)

18. alcophosphamide:NAD+ oxidoreductase, EC 1.1.1.1
   H+ + NADH + Aldophosphamide <-> NAD + Alcophosphamide  (cytosol)

19. 2-phenyl-1,3-propanediol monocarbamate:NAD+ oxidoreductase, EC 1.1.1.1
   NAD + 2-Phenyl-1,3-propanediol monocarbamate <-> H+ + NADH + 3-Carbamoyl-2-phenylpropionaldehyde  (cytosol)

20. 4-hydroxy-5-phenyltetrahydro-1,3-oxazin-2-one:NAD+ oxidoreductase, EC 1.1.1.1
   NAD + 4-Hydroxy-5-phenyltetrahydro-1,3-oxazin-2-one <-> H+ + NADH + 5-Phenyl-1,3-oxazinane-2,4-dione  (cytosol)

21. trans-3-Chloro-2-propene-1-ol:NAD+ oxidoreductase, EC 1.1.1.1
   NAD + trans-3-Chloro-2-propene-1-ol <-> H+ + NADH + 3-Chloroallyl aldehyde  (cytosol)

22. cis-3-Chloro-2-propene-1-ol:NAD+ oxidoreductase, EC 1.1.1.1
   NAD + cis-3-Chloro-2-propene-1-ol <-> H+ + NADH + cis-3-Chloroallyl aldehyde  (cytosol)

Genes: NZ_CP004387_1_1558581_1559489, NZ_CP004387_1_3024829_3025746